Xylene degradation in Salmonella enterica subsp. enterica serovar Typhi str. Ty2
Subsystem of Path2Models BMID000000140268, a genome-scale metabolic model of Salmonella enterica subsp. enterica serovar Typhi str. Ty2. It holds 4 reactions and 5 genes.
The model assigns no subsystems; reactions are grouped by the KEGG pathway of their KEGG reaction, so a group may be only a fragment of its pathway. Arrows are two-way because the pipeline did not curate directions.

1. acetaldehyde:NAD+ oxidoreductase (CoA-acetylating), EC 1.2.1.10
   H(+) + NADH(2-) + acetyl-CoA(4-) <=> CoA + acetaldehyde + NAD(+)  (intracellular)
   Genes: t0395 or t1660 or MetaCyc_GH9O_1491_MONOMER
   KEGG R00228

2. propanal:NAD+ oxidoreductase (CoA-acylating), EC 1.2.1.10, 1.2.1.27
   H(+) + NADH(2-) + propionyl-CoA(4-) <=> CoA + NAD(+) + propanal  (intracellular)
   Genes: t0823
   KEGG R09097

3. R05298, EC 4.1.3.-, 4.1.3.39
   pyruvate + propanal <=> 4-hydroxy-2-oxohexanoate  (intracellular)
   KEGG R05298

4. R05297, EC 4.2.1.132, 4.2.1.80
   2-Hydroxy-cis-hex-2,4-dienoate + H2O <=> 4-hydroxy-2-oxohexanoate  (intracellular)
   Genes: MetaCyc_GH9O_2444_MONOMER
   KEGG R05297, R05864

Genes: t0395, t1660, MetaCyc_GH9O_1491_MONOMER, t0823, MetaCyc_GH9O_2444_MONOMER